Nucleotide metabolism in Homo sapiens (part 1 of 2)
Subsystem of ecModel_batch (SysBioChalmers/EnzymeConstrained_humanModels), a genome-scale metabolic model of Homo sapiens. It holds 405 reactions and 128 genes.

1. (No1)
   ATP [mitochondria] + H2O [mitochondria] + 6.6934e-07 prot_Q9BY32 [extracellular] → AMP [mitochondria] + H+ [mitochondria] + PPi [mitochondria]
   Genes: ITPA

2. (No1)
   ATP [cytosol] + thymidine [cytosol] + 9.8503e-07 prot_P04183 [extracellular] → ADP [cytosol] + dTMP [cytosol] + H+ [cytosol]
   Genes: TK1

3. (arm)
   adenosine + ATP → pmet_HMR_4083  (mitochondria)
   Genes: ADK or DCK

4. (No1)
   0.00055556 prot_P55263 [extracellular] + pmet_HMR_4083 [mitochondria] → ADP [mitochondria] + AMP [mitochondria] + H+ [mitochondria]
   Genes: ADK

5. (No2)
   0.00069444 prot_P27707 [extracellular] + pmet_HMR_4083 [mitochondria] → ADP [mitochondria] + AMP [mitochondria] + H+ [mitochondria]
   Genes: DCK

6. (arm)
   GTP + H2O → pmet_HMR_4136  (extracellular)
   Genes: ENTPD2 or DNM2 or DNM1L or EEF1A2 or DNM1 or EFL1 or EEF1A1 or GFM2 or EEF2 or GFM1 or CANT1 or TUFM or ENTPD5 or ENTPD4 or ENTPD6

7. (No1)
   0.03655 prot_Q9Y5L3 + pmet_HMR_4136 → GDP + H+ + Pi  (extracellular)
   Genes: ENTPD2

8. (No2)
   pmet_HMR_4136 + 0.00015873 prot_P50570 → GDP + H+ + Pi  (extracellular)
   Genes: DNM2

9. (No3)
   pmet_HMR_4136 + 0.00015873 prot_O00429 → GDP + H+ + Pi  (extracellular)
   Genes: DNM1L

10. (No4)
   pmet_HMR_4136 + 0.00015873 prot_Q05639 → GDP + H+ + Pi  (extracellular)
   Genes: EEF1A2

11. (No5)
   pmet_HMR_4136 + 0.00015873 prot_Q05193 → GDP + H+ + Pi  (extracellular)
   Genes: DNM1

12. (No6)
   pmet_HMR_4136 + 0.00015873 prot_Q7Z2Z2 → GDP + H+ + Pi  (extracellular)
   Genes: EFL1

13. (No7)
   pmet_HMR_4136 + 0.00015873 prot_P68104 → GDP + H+ + Pi  (extracellular)
   Genes: EEF1A1

14. (No8)
   pmet_HMR_4136 + 0.00015873 prot_Q969S9 → GDP + H+ + Pi  (extracellular)
   Genes: GFM2

15. (No9)
   pmet_HMR_4136 + 0.00015873 prot_P13639 → GDP + H+ + Pi  (extracellular)
   Genes: EEF2

16. (No10)
   pmet_HMR_4136 + 0.00015873 prot_Q96RP9 → GDP + H+ + Pi  (extracellular)
   Genes: GFM1

17. (No11)
   1.1671e-06 prot_Q8WVQ1 + pmet_HMR_4136 → GDP + H+ + Pi  (extracellular)
   Genes: CANT1

18. (No12)
   pmet_HMR_4136 + 0.00015873 prot_P49411 → GDP + H+ + Pi  (extracellular)
   Genes: TUFM

19. (No13)
   7.2527e-08 prot_O75356 + pmet_HMR_4136 → GDP + H+ + Pi  (extracellular)
   Genes: ENTPD5

20. (No14)
   1.1671e-06 prot_Q9Y227 + pmet_HMR_4136 → GDP + H+ + Pi  (extracellular)
   Genes: ENTPD4

21. (No15)
   1.1671e-06 prot_O75354 + pmet_HMR_4136 → GDP + H+ + Pi  (extracellular)
   Genes: ENTPD6

22. (arm)
   ATP + cytidine → pmet_HMR_4180  (cytosol)
   Genes: UCK1 or UCK2 or UCKL1

23. (No1)
   8.6806e-05 prot_Q9HA47 [extracellular] + pmet_HMR_4180 [cytosol] → ADP [cytosol] + CMP [cytosol] + H+ [cytosol]
   Genes: UCK1

24. (No2)
   8.6806e-05 prot_Q9BZX2 [extracellular] + pmet_HMR_4180 [cytosol] → ADP [cytosol] + CMP [cytosol] + H+ [cytosol]
   Genes: UCK2

25. (No3)
   8.6806e-05 prot_Q9NWZ5 [extracellular] + pmet_HMR_4180 [cytosol] → ADP [cytosol] + CMP [cytosol] + H+ [cytosol]
   Genes: UCKL1

26. (arm)
   ATP + H+ + sulfate → pmet_HMR_4185  (cytosol)
   Genes: PAPSS1 or PAPSS2

27. (No1)
   pmet_HMR_4185 [cytosol] + 6.3131e-05 prot_O43252 [extracellular] → adenylyl sulfate [cytosol] + PPi [cytosol]
   Genes: PAPSS1

28. (arm)
   adenylyl sulfate + ATP → pmet_HMR_4186  (cytosol)
   Genes: PAPSS1 or PAPSS2

29. (No1)
   6.3131e-05 prot_O43252 [extracellular] + pmet_HMR_4186 [cytosol] → ADP [cytosol] + H+ [cytosol] + PAPS [cytosol]
   Genes: PAPSS1

30. (No2)
   6.3131e-05 prot_O95340 [extracellular] + pmet_HMR_4186 [cytosol] → ADP [cytosol] + H+ [cytosol] + PAPS [cytosol]
   Genes: PAPSS2

31. (No2)
   pmet_HMR_4185 [cytosol] + 6.3131e-05 prot_O95340 [extracellular] → adenylyl sulfate [cytosol] + PPi [cytosol]
   Genes: PAPSS2

32. (arm)
   H2O + IDP → pmet_HMR_4342  (extracellular)
   Genes: ENTPD2 or CANT1 or ENTPD5 or ENTPD4 or ENTPD6

33. (No1)
   0.017361 prot_Q9Y5L3 + pmet_HMR_4342 → H+ + IMP + Pi  (extracellular)
   Genes: ENTPD2

34. (No2)
   1.1671e-06 prot_Q8WVQ1 + pmet_HMR_4342 → H+ + IMP + Pi  (extracellular)
   Genes: CANT1

35. (No3)
   7.2527e-08 prot_O75356 + pmet_HMR_4342 → H+ + IMP + Pi  (extracellular)
   Genes: ENTPD5

36. (No4)
   1.1671e-06 prot_Q9Y227 + pmet_HMR_4342 → H+ + IMP + Pi  (extracellular)
   Genes: ENTPD4

37. (No5)
   1.1671e-06 prot_O75354 + pmet_HMR_4342 → H+ + IMP + Pi  (extracellular)
   Genes: ENTPD6

38. (No1)
   ATP [mitochondria] + thymidine [mitochondria] + 9.8503e-07 prot_O00142 [extracellular] → ADP [mitochondria] + dTMP [mitochondria] + H+ [mitochondria]
   Genes: TK2

39. (No1)
   ATP [mitochondria] + deoxyguanosine [mitochondria] + 9.2593e-05 prot_Q16854 [extracellular] → ADP [mitochondria] + dGMP [mitochondria] + H+ [mitochondria]
   Genes: DGUOK

40. (No1)
   10-formyl-THF [cytosol] + GAR [cytosol] + 3.7037e-05 prot_P22102 [extracellular] → H+ [cytosol] + N-formyl-GAR [cytosol] + THF [cytosol]
   Genes: GART

41. (arm)
   AMP + H2O → pmet_HMR_7713  (lysosome)
   Genes: NT5C2 or NT5C3A or NT5C or NT5E or NT5C3B

42. (No1)
   9.6117e-07 prot_P49902 [extracellular] + pmet_HMR_7713 [lysosome] → adenosine [lysosome] + Pi [lysosome]
   Genes: NT5C2

43. (No2)
   9.6117e-07 prot_Q9H0P0 [extracellular] + pmet_HMR_7713 [lysosome] → adenosine [lysosome] + Pi [lysosome]
   Genes: NT5C3A

44. (No3)
   5.5556e-06 prot_Q8TCD5 [extracellular] + pmet_HMR_7713 [lysosome] → adenosine [lysosome] + Pi [lysosome]
   Genes: NT5C

45. (No4)
   9.6117e-07 prot_P21589 [extracellular] + pmet_HMR_7713 [lysosome] → adenosine [lysosome] + Pi [lysosome]
   Genes: NT5E

46. (No5)
   9.6117e-07 prot_Q969T7 [extracellular] + pmet_HMR_7713 [lysosome] → adenosine [lysosome] + Pi [lysosome]
   Genes: NT5C3B

47. (arm)
   H2O + UMP → pmet_HMR_7716  (lysosome)
   Genes: NT5C2 or NT5C3A or NT5C or NT5E or NT5C3B

48. (No1)
   9.6117e-07 prot_P49902 [extracellular] + pmet_HMR_7716 [lysosome] → Pi [lysosome] + uridine [lysosome]
   Genes: NT5C2

49. (No2)
   9.6117e-07 prot_Q9H0P0 [extracellular] + pmet_HMR_7716 [lysosome] → Pi [lysosome] + uridine [lysosome]
   Genes: NT5C3A

50. (No3)
   2.8607e-07 prot_Q8TCD5 [extracellular] + pmet_HMR_7716 [lysosome] → Pi [lysosome] + uridine [lysosome]
   Genes: NT5C

51. (No4)
   9.6117e-07 prot_P21589 [extracellular] + pmet_HMR_7716 [lysosome] → Pi [lysosome] + uridine [lysosome]
   Genes: NT5E

52. (No5)
   9.6117e-07 prot_Q969T7 [extracellular] + pmet_HMR_7716 [lysosome] → Pi [lysosome] + uridine [lysosome]
   Genes: NT5C3B

53. (arm)
   CMP + H2O → pmet_HMR_7721  (lysosome)
   Genes: NT5C2 or NT5C3A or NT5C or NT5E or NT5C3B

54. (No1)
   9.6117e-07 prot_P49902 [extracellular] + pmet_HMR_7721 [lysosome] → cytidine [lysosome] + Pi [lysosome]
   Genes: NT5C2

55. (No2)
   9.6117e-07 prot_Q9H0P0 [extracellular] + pmet_HMR_7721 [lysosome] → cytidine [lysosome] + Pi [lysosome]
   Genes: NT5C3A

56. (No3)
   2.8607e-07 prot_Q8TCD5 [extracellular] + pmet_HMR_7721 [lysosome] → cytidine [lysosome] + Pi [lysosome]
   Genes: NT5C

57. (No4)
   9.6117e-07 prot_P21589 [extracellular] + pmet_HMR_7721 [lysosome] → cytidine [lysosome] + Pi [lysosome]
   Genes: NT5E

58. (No5)
   9.6117e-07 prot_Q969T7 [extracellular] + pmet_HMR_7721 [lysosome] → cytidine [lysosome] + Pi [lysosome]
   Genes: NT5C3B

59. (arm)
   dTMP + H2O → pmet_HMR_7725  (lysosome)
   Genes: NT5C2 or NT5C3A or NT5C or NT5E or NT5C3B

60. (No1)
   9.6117e-07 prot_P49902 [extracellular] + pmet_HMR_7725 [lysosome] → Pi [lysosome] + thymidine [lysosome]
   Genes: NT5C2

61. (No2)
   9.6117e-07 prot_Q9H0P0 [extracellular] + pmet_HMR_7725 [lysosome] → Pi [lysosome] + thymidine [lysosome]
   Genes: NT5C3A

62. (No3)
   4.5687e-05 prot_Q8TCD5 [extracellular] + pmet_HMR_7725 [lysosome] → Pi [lysosome] + thymidine [lysosome]
   Genes: NT5C

63. (No4)
   9.6117e-07 prot_P21589 [extracellular] + pmet_HMR_7725 [lysosome] → Pi [lysosome] + thymidine [lysosome]
   Genes: NT5E

64. (No5)
   9.6117e-07 prot_Q969T7 [extracellular] + pmet_HMR_7725 [lysosome] → Pi [lysosome] + thymidine [lysosome]
   Genes: NT5C3B

65. (arm)
   GMP + H2O → pmet_HMR_7728  (lysosome)
   Genes: NT5C2 or NT5C3A or NT5C or NT5E or NT5C3B

66. (No1)
   9.6117e-07 prot_P49902 [extracellular] + pmet_HMR_7728 [lysosome] → guanosine [lysosome] + Pi [lysosome]
   Genes: NT5C2

67. (No2)
   9.6117e-07 prot_Q9H0P0 [extracellular] + pmet_HMR_7728 [lysosome] → guanosine [lysosome] + Pi [lysosome]
   Genes: NT5C3A

68. (No3)
   2.8607e-07 prot_Q8TCD5 [extracellular] + pmet_HMR_7728 [lysosome] → guanosine [lysosome] + Pi [lysosome]
   Genes: NT5C

69. (No4)
   9.6117e-07 prot_P21589 [extracellular] + pmet_HMR_7728 [lysosome] → guanosine [lysosome] + Pi [lysosome]
   Genes: NT5E

70. (No5)
   9.6117e-07 prot_Q969T7 [extracellular] + pmet_HMR_7728 [lysosome] → guanosine [lysosome] + Pi [lysosome]
   Genes: NT5C3B

71. (No1)
   ADP [mitochondria] + GDP [mitochondria] + 2.3742e-06 prot_Q9UIJ7 [extracellular] → AMP [mitochondria] + GTP [mitochondria]
   Genes: AK3

72. (No1)
   2 UDP [cytosol] + 1.4775e-06 prot_P30085 [extracellular] → UMP [cytosol] + UTP [cytosol]
   Genes: CMPK1

73. (reversible) (No1)
   CTP [cytosol] + UMP [cytosol] + 1.4775e-06 prot_P30085 [extracellular] → CDP [cytosol] + UDP [cytosol]
   Genes: CMPK1

74. (No1)
   CDP [cytosol] + GDP [cytosol] + 7.3099e-06 prot_P30085 [extracellular] → CMP [cytosol] + GTP [cytosol]
   Genes: CMPK1

75. (No1)
   ADP [cytosol] + CDP [cytosol] + 1.4775e-06 prot_P30085 [extracellular] → ATP [cytosol] + CMP [cytosol]
   Genes: CMPK1

76. (arm)
   0.18 ADP + 0.3 CDP + 0.34 GDP + 0.18 UDP → pmet_HMR_7162  (cytosol)
   Genes: (POLR3G or POLR3GL) and (PAPOLA or PAPOLG or TENT2) and (TUT7 or TUT4 or TUT1) and POLR2J and POLR3B and POLR2B and POLR3E and POLR1H and POLR1A and POLR2E and POLRMT and POLR2F and POLR3H and POLR2C and POLR2I and MTPAP and POLR1B and POLR3F and POLR1E and POLR2D and POLR2K and POLR3A and POLR3K and POLR2H and POLR2G and POLR3D and POLR1C and POLR2L and ENSG00000181222 and POLR3C and ENSG00000186184

77. (No1)
   0.0015432 prot_O15318 [extracellular] + pmet_HMR_7162 [cytosol] → Pi [cytosol] + RNA [cytosol]
   Genes: POLR3G

78. (arm)
   H2O + RNA → pmet_HMR_7164  (cytosol)
   Genes: (RAD1 and RAD9A) or ENSG00000164053 or TREX2 or TREX1

79. (No1)
   0.0010643 prot_O60671 [extracellular] + 0.0010643 prot_Q99638 [extracellular] + pmet_HMR_7164 [cytosol] → 0.18 AMP [cytosol] + 0.3 CMP [cytosol] + 0.34 GMP [cytosol] + H+ [cytosol] + 0.18 UMP [cytosol]
   Genes: RAD1 and RAD9A

80. (reversible) (No1)
   UMP [cytosol] + UTP [cytosol] + 1.4775e-06 prot_P30085 [extracellular] → 2 UDP [cytosol]
   Genes: CMPK1

81. (reversible) (No1)
   GTP [cytosol] + UMP [cytosol] + 1.4775e-06 prot_P30085 [extracellular] → GDP [cytosol] + UDP [cytosol]
   Genes: CMPK1

82. (reversible) (No1)
   dATP [cytosol] + UMP [cytosol] + 1.4775e-06 prot_P30085 [extracellular] → dADP [cytosol] + UDP [cytosol]
   Genes: CMPK1

83. (No1)
   dADP [cytosol] + UDP [cytosol] + 1.4775e-06 prot_P30085 [extracellular] → dATP [cytosol] + UMP [cytosol]
   Genes: CMPK1

84. (arm)
   0.3 dATP + 0.2 dCTP + 0.2 dGTP + 0.3 dTTP → pmet_HMR_7160  (cytosol)
   Genes: (POLE4 and POLE3) or (POLD1 and POLD3 and POLD2 and POLD4) or (POLA2 and POLA1) or (POLA2 and POLD1 and POLD3 and POLE2 and POLA1 and POLD2 and POLE4 and POLE3 and POLD4 and POLE) or REV3L or POLQ or POLB or POLI or RFC5 or TENT4A or POLK or POLM or MYBBP1A or POLG or POLL or POLH or POLG2

85. (No1)
   pmet_HMR_7160 [cytosol] + 0.0067751 prot_Q9NR33 [extracellular] + 0.0067751 prot_Q9NRF9 [extracellular] → DNA [cytosol] + PPi [cytosol]
   Genes: POLE4 and POLE3

86. (arm)
   DNA + H2O → pmet_HMR_7163  (cytosol)
   Genes: (RAD1 and RAD9A) or ENSG00000164053 or TREX2 or TREX1

87. (No1)
   pmet_HMR_7163 [cytosol] + 0.0010643 prot_O60671 [extracellular] + 0.0010643 prot_Q99638 [extracellular] → 0.3 dAMP [cytosol] + 0.2 dCMP [cytosol] + 0.2 dGMP [cytosol] + 0.3 dTMP [cytosol] + H+ [cytosol]
   Genes: RAD1 and RAD9A

88. (No1)
   dCMP [cytosol] + H2O [cytosol] + 2.8935e-07 prot_P32321 [extracellular] → dUMP [cytosol] + NH3 [cytosol]
   Genes: DCTD

89. (reversible) (No1)
   ATP [cytosol] + dUMP [cytosol] + 5.787e-05 prot_P23919 [extracellular] → ADP [cytosol] + dUDP [cytosol]
   Genes: DTYMK

90. (No1)
   dUDP [cytosol] + H2O [cytosol] + 4.2735e-06 prot_P33316 [extracellular] → dUMP [cytosol] + H+ [cytosol] + Pi [cytosol]
   Genes: DUT

91. (No1)
   ADP [cytosol] + dUDP [cytosol] + 5.787e-05 prot_P23919 [extracellular] → ATP [cytosol] + dUMP [cytosol]
   Genes: DTYMK

92. (reversible) (No1)
   dCMP [cytosol] + dGTP [cytosol] + 3.8052e-06 prot_P30085 [extracellular] → dCDP [cytosol] + dGDP [cytosol]
   Genes: CMPK1

93. (No1)
   dCDP [cytosol] + H2O [cytosol] + 2.9869e-05 prot_Q9H773 [extracellular] → dCMP [cytosol] + H+ [cytosol] + Pi [cytosol]
   Genes: DCTPP1

94. (reversible) (No1)
   dCMP [cytosol] + dCTP [cytosol] + 3.8052e-06 prot_P30085 [extracellular] → 2 dCDP [cytosol]
   Genes: CMPK1

95. (No1)
   dCDP [cytosol] + UDP [cytosol] + 1.4775e-06 prot_P30085 [extracellular] → dCTP [cytosol] + UMP [cytosol]
   Genes: CMPK1

96. (reversible) (No1)
   dCTP [cytosol] + UMP [cytosol] + 1.4775e-06 prot_P30085 [extracellular] → dCDP [cytosol] + UDP [cytosol]
   Genes: CMPK1

97. (No1)
   dCDP [cytosol] + dGDP [cytosol] + 1.4775e-06 prot_P30085 [extracellular] → dCMP [cytosol] + dGTP [cytosol]
   Genes: CMPK1

98. (reversible) (No1)
   dATP [cytosol] + dCMP [cytosol] + 3.8052e-06 prot_P30085 [extracellular] → dADP [cytosol] + dCDP [cytosol]
   Genes: CMPK1

99. (No1)
   dADP [cytosol] + dCDP [cytosol] + 1.4775e-06 prot_P30085 [extracellular] → dATP [cytosol] + dCMP [cytosol]
   Genes: CMPK1

100. (reversible) (No1)
   CMP [cytosol] + dATP [cytosol] + 2.1368e-06 prot_P30085 [extracellular] → CDP [cytosol] + dADP [cytosol]
   Genes: CMPK1

101. (No1)
   CDP [cytosol] + UDP [cytosol] + 1.4775e-06 prot_P30085 [extracellular] → CTP [cytosol] + UMP [cytosol]
   Genes: CMPK1

102. (arm)
   0.18 ATP + 0.3 CTP + 0.34 GTP + 0.18 UTP → pmet_HMR_7161  (cytosol)
   Genes: (POLR3G or POLR3GL) and (PAPOLA or PAPOLG or TENT2) and (TUT7 or TUT4 or TUT1) and POLR2J and POLR3B and POLR2B and POLR3E and POLR1H and POLR1A and POLR2E and POLRMT and POLR2F and POLR3H and POLR2C and POLR2I and MTPAP and POLR1B and POLR3F and POLR1E and POLR2D and POLR2K and POLR3A and POLR3K and POLR2H and POLR2G and POLR3D and POLR1C and POLR2L and ENSG00000181222 and POLR3C and ENSG00000186184

103. (No1)
   pmet_HMR_7161 [cytosol] + 9.2764e-07 prot_O15318 [extracellular] → PPi [cytosol] + RNA [cytosol]
   Genes: POLR3G

104. (No2)
   pmet_HMR_7161 [cytosol] + 0.00051546 prot_P51003 [extracellular] + 0.00051546 prot_Q9BT43 [extracellular] → PPi [cytosol] + RNA [cytosol]
   Genes: POLR3GL and PAPOLA

105. (No3)
   pmet_HMR_7161 [cytosol] + 0.00051546 prot_Q9BWT3 [extracellular] → PPi [cytosol] + RNA [cytosol]
   Genes: PAPOLG

106. (No4)
   pmet_HMR_7161 [cytosol] + 0.00051546 prot_Q5VYS8 [extracellular] + 0.00051546 prot_Q6PIY7 [extracellular] → PPi [cytosol] + RNA [cytosol]
   Genes: TENT2 and TUT7

107. (No5)
   pmet_HMR_7161 [cytosol] + 0.091174 prot_Q5TAX3 [extracellular] → PPi [cytosol] + RNA [cytosol]
   Genes: TUT4

108. (No6)
   9.2764e-07 prot_Q9Y535 [extracellular] + pmet_HMR_7161 [cytosol] + 9.2764e-07 prot_O00411 [extracellular] + 9.2764e-07 prot_O14802 [extracellular] + 9.2764e-07 prot_O15160 [extracellular] + 9.2764e-07 prot_O15514 [extracellular] + 9.2764e-07 prot_O95602 [extracellular] + 9.2764e-07 prot_P05423 [extracellular] + 9.2764e-07 prot_P19387 [extracellular] + 9.2764e-07 prot_P19388 [extracellular] + 9.2764e-07 prot_P24928 [extracellular] + 9.2764e-07 prot_P30876 [extracellular] + 9.2764e-07 prot_P36954 [extracellular] + 9.2764e-07 prot_P52434 [extracellular] + 9.2764e-07 prot_P52435 [extracellular] + 9.2764e-07 prot_P53803 [extracellular] + 9.2764e-07 prot_P61218 [extracellular] + 9.2764e-07 prot_P62487 [extracellular] + 9.2764e-07 prot_P62875 [extracellular] + 9.2764e-07 prot_Q9BUI4 [extracellular] + 9.2764e-07 prot_Q9GZS1 [extracellular] + 9.2764e-07 prot_Q9H1D9 [extracellular] + 9.2764e-07 prot_Q9H6E5 [extracellular] + 9.2764e-07 prot_Q9H9Y6 [extracellular] + 9.2764e-07 prot_Q9NVU0 [extracellular] + 9.2764e-07 prot_Q9NVV4 [extracellular] + 9.2764e-07 prot_Q9NW08 [extracellular] + 9.2764e-07 prot_Q9P1U0 [extracellular] + 9.2764e-07 prot_Q9Y2Y1 [extracellular] → PPi [cytosol] + RNA [cytosol]
   Genes: TUT1 and POLR2J and POLR3B and POLR2B and POLR3E and POLR1H and POLR1A and POLR2E and POLRMT and POLR2F and POLR3H and POLR2C and POLR2I and MTPAP and POLR1B and POLR3F and POLR1E and POLR2D and POLR2K and POLR3A and POLR3K and POLR2H and POLR2G and POLR3D and POLR1C and POLR2L and ENSG00000181222 and POLR3C

109. (reversible) (No1)
   CTP [cytosol] + dCMP [cytosol] + 3.8052e-06 prot_P30085 [extracellular] → CDP [cytosol] + dCDP [cytosol]
   Genes: CMPK1

110. (No1)
   CDP [cytosol] + dGDP [cytosol] + 1.4775e-06 prot_P30085 [extracellular] → CMP [cytosol] + dGTP [cytosol]
   Genes: CMPK1

111. (reversible) (No1)
   dGTP [cytosol] + UMP [cytosol] + 1.4775e-06 prot_P30085 [extracellular] → dGDP [cytosol] + UDP [cytosol]
   Genes: CMPK1

112. (No1)
   dGDP [cytosol] + UDP [cytosol] + 1.4775e-06 prot_P30085 [extracellular] → dGTP [cytosol] + UMP [cytosol]
   Genes: CMPK1

113. (reversible) (No1)
   CMP [cytosol] + dGTP [cytosol] + 2.1368e-06 prot_P30085 [extracellular] → CDP [cytosol] + dGDP [cytosol]
   Genes: CMPK1

114. (No1)
   CDP [cytosol] + dCDP [cytosol] + 1.4775e-06 prot_P30085 [extracellular] → CTP [cytosol] + dCMP [cytosol]
   Genes: CMPK1

115. (reversible) (No1)
   CMP [cytosol] + CTP [cytosol] + 2.1368e-06 prot_P30085 [extracellular] → 2 CDP [cytosol]
   Genes: CMPK1

116. (No1)
   2 CDP [cytosol] + 1.4775e-06 prot_P30085 [extracellular] → CMP [cytosol] + CTP [cytosol]
   Genes: CMPK1

117. (No1)
   CDP [cytosol] + UDP [cytosol] + 1.4775e-06 prot_P30085 [extracellular] → CMP [cytosol] + UTP [cytosol]
   Genes: CMPK1

118. (reversible) (No1)
   dCMP [cytosol] + UTP [cytosol] + 3.8052e-06 prot_P30085 [extracellular] → dCDP [cytosol] + UDP [cytosol]
   Genes: CMPK1

119. (No1)
   2 dCDP [cytosol] + 1.4775e-06 prot_P30085 [extracellular] → dCMP [cytosol] + dCTP [cytosol]
   Genes: CMPK1

120. (reversible) (No1)
   CMP [cytosol] + dCTP [cytosol] + 2.1368e-06 prot_P30085 [extracellular] → CDP [cytosol] + dCDP [cytosol]
   Genes: CMPK1

121. (No1)
   CDP [cytosol] + dADP [cytosol] + 1.4775e-06 prot_P30085 [extracellular] → CMP [cytosol] + dATP [cytosol]
   Genes: CMPK1

122. (No1)
   CDP [cytosol] + dCDP [cytosol] + 1.4775e-06 prot_P30085 [extracellular] → CMP [cytosol] + dCTP [cytosol]
   Genes: CMPK1

123. (No1)
   dCDP [cytosol] + UDP [cytosol] + 1.4775e-06 prot_P30085 [extracellular] → dCMP [cytosol] + UTP [cytosol]
   Genes: CMPK1

124. (reversible) (No1)
   CMP [cytosol] + UTP [cytosol] + 2.1368e-06 prot_P30085 [extracellular] → CDP [cytosol] + UDP [cytosol]
   Genes: CMPK1

125. (No2)
   pmet_HMR_7163 [cytosol] + 0.0010643 prot_Q8WXE1 [extracellular] → 0.3 dAMP [cytosol] + 0.2 dCMP [cytosol] + 0.2 dGMP [cytosol] + 0.3 dTMP [cytosol] + H+ [cytosol]
   Genes: ENSG00000164053

126. (No3)
   pmet_HMR_7163 [cytosol] + 0.0010643 prot_Q9BQ50 [extracellular] → 0.3 dAMP [cytosol] + 0.2 dCMP [cytosol] + 0.2 dGMP [cytosol] + 0.3 dTMP [cytosol] + H+ [cytosol]
   Genes: TREX2

127. (No4)
   pmet_HMR_7163 [cytosol] + 0.0010643 prot_Q9NSU2 [extracellular] → 0.3 dAMP [cytosol] + 0.2 dCMP [cytosol] + 0.2 dGMP [cytosol] + 0.3 dTMP [cytosol] + H+ [cytosol]
   Genes: TREX1

128. (No2)
   pmet_HMR_7160 [cytosol] + 0.0067751 prot_P28340 [extracellular] + 0.0067751 prot_P49005 [extracellular] + 0.0067751 prot_Q15054 [extracellular] + 0.0067751 prot_Q9HCU8 [extracellular] → DNA [cytosol] + PPi [cytosol]
   Genes: POLD1 and POLD3 and POLD2 and POLD4

129. (No3)
   pmet_HMR_7160 [cytosol] + 0.0067751 prot_P09884 [extracellular] + 0.0067751 prot_Q14181 [extracellular] → DNA [cytosol] + PPi [cytosol]
   Genes: POLA2 and POLA1

130. (No4)
   pmet_HMR_7160 [cytosol] + 0.0067751 prot_Q9NR33 [extracellular] + 0.0067751 prot_Q9NRF9 [extracellular] + 0.0067751 prot_P28340 [extracellular] + 0.0067751 prot_P49005 [extracellular] + 0.0067751 prot_Q15054 [extracellular] + 0.0067751 prot_Q9HCU8 [extracellular] + 0.0067751 prot_P09884 [extracellular] + 0.0067751 prot_Q14181 [extracellular] + 0.0067751 prot_P56282 [extracellular] + 0.0067751 prot_Q07864 [extracellular] → DNA [cytosol] + PPi [cytosol]
   Genes: POLA2 and POLD1 and POLD3 and POLE2 and POLA1 and POLD2 and POLE4 and POLE3 and POLD4 and POLE

131. (No5)
   pmet_HMR_7160 [cytosol] + 0.0067751 prot_O60673 [extracellular] → DNA [cytosol] + PPi [cytosol]
   Genes: REV3L

132. (No6)
   pmet_HMR_7160 [cytosol] + 0.0067751 prot_O75417 [extracellular] → DNA [cytosol] + PPi [cytosol]
   Genes: POLQ

133. (No7)
   pmet_HMR_7160 [cytosol] + 0.0067751 prot_P06746 [extracellular] → DNA [cytosol] + PPi [cytosol]
   Genes: POLB

134. (No8)
   pmet_HMR_7160 [cytosol] + 0.0067751 prot_Q9UNA4 [extracellular] → DNA [cytosol] + PPi [cytosol]
   Genes: POLI

135. (No9)
   pmet_HMR_7160 [cytosol] + 0.0067751 prot_P40937 [extracellular] → DNA [cytosol] + PPi [cytosol]
   Genes: RFC5

136. (No10)
   pmet_HMR_7160 [cytosol] + 0.0015432 prot_Q5XG87 [extracellular] → DNA [cytosol] + PPi [cytosol]
   Genes: TENT4A

137. (No11)
   pmet_HMR_7160 [cytosol] + 0.0067751 prot_Q9UBT6 [extracellular] → DNA [cytosol] + PPi [cytosol]
   Genes: POLK

138. (No12)
   pmet_HMR_7160 [cytosol] + 0.0067751 prot_Q9NP87 [extracellular] → DNA [cytosol] + PPi [cytosol]
   Genes: POLM

139. (No13)
   pmet_HMR_7160 [cytosol] + 0.0067751 prot_Q9BQG0 [extracellular] → DNA [cytosol] + PPi [cytosol]
   Genes: MYBBP1A

140. (No14)
   pmet_HMR_7160 [cytosol] + 0.0067751 prot_P54098 [extracellular] → DNA [cytosol] + PPi [cytosol]
   Genes: POLG

141. (No15)
   pmet_HMR_7160 [cytosol] + 0.0067751 prot_Q9UGP5 [extracellular] → DNA [cytosol] + PPi [cytosol]
   Genes: POLL

142. (No16)
   pmet_HMR_7160 [cytosol] + 0.0067751 prot_Q9Y253 [extracellular] → DNA [cytosol] + PPi [cytosol]
   Genes: POLH

143. (No17)
   pmet_HMR_7160 [cytosol] + 0.0067751 prot_Q9UHN1 [extracellular] → DNA [cytosol] + PPi [cytosol]
   Genes: POLG2

144. (No2)
   0.0010643 prot_Q8WXE1 [extracellular] + pmet_HMR_7164 [cytosol] → 0.18 AMP [cytosol] + 0.3 CMP [cytosol] + 0.34 GMP [cytosol] + H+ [cytosol] + 0.18 UMP [cytosol]
   Genes: ENSG00000164053

145. (No3)
   0.0010643 prot_Q9BQ50 [extracellular] + pmet_HMR_7164 [cytosol] → 0.18 AMP [cytosol] + 0.3 CMP [cytosol] + 0.34 GMP [cytosol] + H+ [cytosol] + 0.18 UMP [cytosol]
   Genes: TREX2

146. (No4)
   0.0010643 prot_Q9NSU2 [extracellular] + pmet_HMR_7164 [cytosol] → 0.18 AMP [cytosol] + 0.3 CMP [cytosol] + 0.34 GMP [cytosol] + H+ [cytosol] + 0.18 UMP [cytosol]
   Genes: TREX1

147. (No2)
   0.0015432 prot_P51003 [extracellular] + 0.0015432 prot_Q9BT43 [extracellular] + pmet_HMR_7162 [cytosol] → Pi [cytosol] + RNA [cytosol]
   Genes: POLR3GL and PAPOLA

148. (No3)
   0.0015432 prot_Q9BWT3 [extracellular] + pmet_HMR_7162 [cytosol] → Pi [cytosol] + RNA [cytosol]
   Genes: PAPOLG

149. (No4)
   0.0015432 prot_Q5VYS8 [extracellular] + 0.0015432 prot_Q6PIY7 [extracellular] + pmet_HMR_7162 [cytosol] → Pi [cytosol] + RNA [cytosol]
   Genes: TENT2 and TUT7

150. (No5)
   0.30391 prot_Q5TAX3 [extracellular] + pmet_HMR_7162 [cytosol] → Pi [cytosol] + RNA [cytosol]
   Genes: TUT4

151. (No6)
   0.0015432 prot_Q9Y535 [extracellular] + 0.0015432 prot_O00411 [extracellular] + 0.0015432 prot_O14802 [extracellular] + 0.0015432 prot_O15160 [extracellular] + 0.0015432 prot_O15514 [extracellular] + 0.0015432 prot_O95602 [extracellular] + 0.0015432 prot_P05423 [extracellular] + 0.0015432 prot_P19387 [extracellular] + 0.0015432 prot_P19388 [extracellular] + 0.0015432 prot_P24928 [extracellular] + 0.0015432 prot_P30876 [extracellular] + 0.0015432 prot_P36954 [extracellular] + 0.0015432 prot_P52434 [extracellular] + 0.0015432 prot_P52435 [extracellular] + 0.0015432 prot_P53803 [extracellular] + 0.0015432 prot_P61218 [extracellular] + 0.0015432 prot_P62487 [extracellular] + 0.0015432 prot_P62875 [extracellular] + 0.0015432 prot_Q9BUI4 [extracellular] + 0.0015432 prot_Q9GZS1 [extracellular] + 0.0015432 prot_Q9H1D9 [extracellular] + 0.0015432 prot_Q9H6E5 [extracellular] + 0.0015432 prot_Q9H9Y6 [extracellular] + 0.0015432 prot_Q9NVU0 [extracellular] + 0.0015432 prot_Q9NVV4 [extracellular] + 0.0015432 prot_Q9NW08 [extracellular] + 0.0015432 prot_Q9P1U0 [extracellular] + 0.0015432 prot_Q9Y2Y1 [extracellular] + pmet_HMR_7162 [cytosol] → Pi [cytosol] + RNA [cytosol]
   Genes: TUT1 and POLR2J and POLR3B and POLR2B and POLR3E and POLR1H and POLR1A and POLR2E and POLRMT and POLR2F and POLR3H and POLR2C and POLR2I and MTPAP and POLR1B and POLR3F and POLR1E and POLR2D and POLR2K and POLR3A and POLR3K and POLR2H and POLR2G and POLR3D and POLR1C and POLR2L and ENSG00000181222 and POLR3C

152. (No1)
   2 UDP [nucleus] + 1.4775e-06 prot_P30085 [extracellular] → UMP [nucleus] + UTP [nucleus]
   Genes: CMPK1

153. (reversible) (No1)
   CTP [nucleus] + UMP [nucleus] + 1.4775e-06 prot_P30085 [extracellular] → CDP [nucleus] + UDP [nucleus]
   Genes: CMPK1

154. (No1)
   CDP [nucleus] + UDP [nucleus] + 1.4775e-06 prot_P30085 [extracellular] → CTP [nucleus] + UMP [nucleus]
   Genes: CMPK1

155. (arm)
   ADP + CTP → pmet_HMR_7885  (nucleus)
   Genes: NME1-NME2 or NME1 or NME2

156. (No1)
   1.213e-06 prot_P15531 [extracellular] + pmet_HMR_7885 [nucleus] → ATP [nucleus] + CDP [nucleus]
   Genes: NME1

157. (No1)
   CDP [nucleus] + dGDP [nucleus] + 1.4775e-06 prot_P30085 [extracellular] → CMP [nucleus] + dGTP [nucleus]
   Genes: CMPK1

158. (arm)
   ADP + dGTP → pmet_HMR_7888  (nucleus)
   Genes: NME1-NME2 or NME1 or NME2

159. (No1)
   1.9841e-07 prot_P15531 [extracellular] + pmet_HMR_7888 [nucleus] → ATP [nucleus] + dGDP [nucleus]
   Genes: NME1

160. (No1)
   dGDP [nucleus] + UDP [nucleus] + 1.4775e-06 prot_P30085 [extracellular] → dGTP [nucleus] + UMP [nucleus]
   Genes: CMPK1

161. (reversible) (No1)
   dGTP [nucleus] + UMP [nucleus] + 1.4775e-06 prot_P30085 [extracellular] → dGDP [nucleus] + UDP [nucleus]
   Genes: CMPK1

162. (No1)
   dCDP [nucleus] + dGDP [nucleus] + 1.4775e-06 prot_P30085 [extracellular] → dCMP [nucleus] + dGTP [nucleus]
   Genes: CMPK1

163. (No1)
   ADP [nucleus] + dCMP [nucleus] + H+ [nucleus] + 8.5208e-05 prot_P27707 [extracellular] → ATP [nucleus] + deoxycytidine [nucleus]
   Genes: DCK

164. (reversible) (No1)
   ATP [nucleus] + deoxycytidine [nucleus] + 0.00069444 prot_P27707 [extracellular] → ADP [nucleus] + dCMP [nucleus] + H+ [nucleus]
   Genes: DCK

165. (No1)
   dCMP [nucleus] + H+ [nucleus] + UDP [nucleus] + 8.5208e-05 prot_P27707 [extracellular] → deoxycytidine [nucleus] + UTP [nucleus]
   Genes: DCK

166. (reversible) (No1)
   deoxycytidine [nucleus] + UTP [nucleus] + 0.0015518 prot_P27707 [extracellular] → dCMP [nucleus] + H+ [nucleus] + UDP [nucleus]
   Genes: DCK

167. (reversible) (No1)
   dCMP [nucleus] + dGTP [nucleus] + 3.8052e-06 prot_P30085 [extracellular] → dCDP [nucleus] + dGDP [nucleus]
   Genes: CMPK1

168. (No1)
   dCDP [nucleus] + UDP [nucleus] + 1.4775e-06 prot_P30085 [extracellular] → dCTP [nucleus] + UMP [nucleus]
   Genes: CMPK1

169. (arm)
   ADP + dCTP → pmet_HMR_7891  (nucleus)
   Genes: NME1-NME2 or NME1 or NME2

170. (No1)
   1.9841e-07 prot_P15531 [extracellular] + pmet_HMR_7891 [nucleus] → ATP [nucleus] + dCDP [nucleus]
   Genes: NME1

171. (No1)
   2 dCDP [nucleus] + 1.4775e-06 prot_P30085 [extracellular] → dCMP [nucleus] + dCTP [nucleus]
   Genes: CMPK1

172. (reversible) (No1)
   dCMP [nucleus] + dCTP [nucleus] + 3.8052e-06 prot_P30085 [extracellular] → 2 dCDP [nucleus]
   Genes: CMPK1

173. (No1)
   dADP [nucleus] + dCDP [nucleus] + 1.4775e-06 prot_P30085 [extracellular] → dATP [nucleus] + dCMP [nucleus]
   Genes: CMPK1

174. (arm)
   ADP + dATP → pmet_HMR_7892  (nucleus)
   Genes: NME1-NME2 or NME1 or NME2

175. (No1)
   1.9841e-07 prot_P15531 [extracellular] + pmet_HMR_7892 [nucleus] → ATP [nucleus] + dADP [nucleus]
   Genes: NME1

176. (No1)
   dADP [nucleus] + UDP [nucleus] + 1.4775e-06 prot_P30085 [extracellular] → dATP [nucleus] + UMP [nucleus]
   Genes: CMPK1

177. (reversible) (No1)
   dATP [nucleus] + UMP [nucleus] + 1.4775e-06 prot_P30085 [extracellular] → dADP [nucleus] + UDP [nucleus]
   Genes: CMPK1

178. (No1)
   CDP [nucleus] + dADP [nucleus] + 1.4775e-06 prot_P30085 [extracellular] → CMP [nucleus] + dATP [nucleus]
   Genes: CMPK1

179. (reversible) (No1)
   dATP [nucleus] + dCMP [nucleus] + 3.8052e-06 prot_P30085 [extracellular] → dADP [nucleus] + dCDP [nucleus]
   Genes: CMPK1

180. (reversible) (arm)
   ATP + dADP → pmet_HMR_7892_REV  (nucleus)
   Genes: NME1-NME2 or NME1 or NME2

181. (reversible) (No1)
   1.0522e-06 prot_P15531 [extracellular] + pmet_HMR_7892_REV [nucleus] → ADP [nucleus] + dATP [nucleus]
   Genes: NME1

182. (reversible) (No1)
   CMP [nucleus] + dATP [nucleus] + 2.1368e-06 prot_P30085 [extracellular] → CDP [nucleus] + dADP [nucleus]
   Genes: CMPK1

183. (No1)
   ADP [nucleus] + CDP [nucleus] + 1.4775e-06 prot_P30085 [extracellular] → ATP [nucleus] + CMP [nucleus]
   Genes: CMPK1

184. (No1)
   CDP [nucleus] + dCDP [nucleus] + 1.4775e-06 prot_P30085 [extracellular] → CTP [nucleus] + dCMP [nucleus]
   Genes: CMPK1

185. (reversible) (No1)
   CTP [nucleus] + dCMP [nucleus] + 3.8052e-06 prot_P30085 [extracellular] → CDP [nucleus] + dCDP [nucleus]
   Genes: CMPK1

186. (No1)
   CDP [nucleus] + GDP [nucleus] + 7.3099e-06 prot_P30085 [extracellular] → CMP [nucleus] + GTP [nucleus]
   Genes: CMPK1

187. (No1)
   2 CDP [nucleus] + 1.4775e-06 prot_P30085 [extracellular] → CMP [nucleus] + CTP [nucleus]
   Genes: CMPK1

188. (reversible) (No1)
   CMP [nucleus] + CTP [nucleus] + 2.1368e-06 prot_P30085 [extracellular] → 2 CDP [nucleus]
   Genes: CMPK1

189. (No1)
   CDP [nucleus] + UDP [nucleus] + 1.4775e-06 prot_P30085 [extracellular] → CMP [nucleus] + UTP [nucleus]
   Genes: CMPK1

190. (arm)
   ADP + UTP → pmet_HMR_7884  (nucleus)
   Genes: NME1-NME2 or NME1 or NME2

191. (No1)
   1.9841e-07 prot_P15531 [extracellular] + pmet_HMR_7884 [nucleus] → ATP [nucleus] + UDP [nucleus]
   Genes: NME1

192. (No2)
   1.9841e-07 prot_P22392 [extracellular] + pmet_HMR_7884 [nucleus] → ATP [nucleus] + UDP [nucleus]
   Genes: NME2